Unknown_SEED_model (felipeg210303/B.-subtilis-FBA): Glycolysis / Gluconeogenesis
Organism: an organism or community that the file does not name
20 reactions and 30 genes.
The model file names no subsystems; reactions are grouped by the subsystem or pathway that their identifiers have in BiGG, VMH, KEGG or MetaCyc, so a group may be only a fragment of its pathway.

1. Salicin 6-phosphate glucohydrolase, EC 3.2.1.86
   H2O + Salicin-6P ⇌ beta-D-Glucose 6-phosphate + Saligenin  (cytosol)
   Genes: (peg.3861) or (peg.4017)

2. Arbutin 6-phosphate glucohydrolase, EC 3.2.1.86
   H2O + Arbutin-6P ⇌ Quinol + beta-D-Glucose 6-phosphate  (cytosol)
   Genes: (peg.3861) or (peg.4017)

3. beta-D-Glucose 6-phosphate ketol-isomerase, EC 5.3.1.9
   beta-D-Glucose 6-phosphate ⇌ D-fructose-6-phosphate  (cytosol)
   Genes: peg.3138

4. alpha-D-Glucose 6-phosphate ketol-isomerase, EC 5.1.3.15
   beta-D-Glucose 6-phosphate → D-glucose-6-phosphate  (cytosol)
   Genes: peg.3138

5. alpha-D-Glucose 1-phosphate 1,6-phosphomutase, EC 5.4.2.5
   Glucose-1-phosphate ⇌ D-glucose-6-phosphate  (cytosol)
   Genes: peg.177

6. 2-Phospho-D-glycerate 2,3-phosphomutase, EC 5.4.2.4
   2-Phospho-D-glycerate ⇌ 3-Phosphoglycerate  (cytosol)
   Genes: peg.3397

7. ATP:3-phospho-D-glycerate 1-phosphotransferase, EC 2.7.2.3
   ATP + H+ + 3-Phosphoglycerate ⇌ ADP + 1,3-Bisphospho-D-glycerate  (cytosol)
   Genes: peg.3399

8. D-Glyceraldehyde-3-phosphate:NADP+ oxidoreductase(phosphorylating), EC 1.2.1.12
   NADPH + 1,3-Bisphospho-D-glycerate → NADP + Phosphate + Glyceraldehyde3-phosphate  (cytosol)
   Genes: peg.2905

9. D-Glyceraldehyde-3-phosphate:NAD+ oxidoreductase(phosphorylating), EC 1.2.1.13
   NAD + Phosphate + Glyceraldehyde3-phosphate ⇌ NADH + 1,3-Bisphospho-D-glycerate  (cytosol)
   Genes: peg.3400

10. D-Glyceraldehyde-3-phosphate ketol-isomerase, EC 5.3.1.1
   Glyceraldehyde3-phosphate ⇌ Glycerone-phosphate  (cytosol)
   Genes: (peg.3398) or (peg.3974)

11. Ethanol:NAD+ oxidoreductase, EC 1.1.1.1
   NAD + Ethanol ⇌ NADH + H+ + Acetaldehyde  (cytosol)
   Genes: (peg.2704) or (peg.1847) or (peg.1032)

12. Acetaldehyde:NAD+ oxidoreductase, EC 1.2.1.5
   H2O + NAD + Acetaldehyde ⇌ NADH + Acetate + 2 H+  (cytosol)
   Genes: (peg.735) or (peg.3801) or (peg.1936) or (peg.3888) or (peg.3991)

13. Acetate:CoA ligase (AMP-forming), EC 6.2.1.1
   ATP + CoA + Acetate + H+ → PPi + AMP + Acetyl-CoA  (cytosol)
   Genes: (peg.2959) or (peg.2971)

14. acetyl-CoA:enzyme N6-(dihydrolipoyl)lysine S-acetyltransferase, EC 2.3.1.12
   Acetyl-CoA + Dihydrolipoamide ⇌ CoA + S-Acetyldihydrolipoamide  (cytosol)
   Genes: peg.1462

15. 2-(alpha-Hydroxyethyl)thiamine diphosphate:lipoamide, EC 1.2.4.1
   Lipoamide + 2-Hydroxyethyl-ThPP ⇌ TPP + S-Acetyldihydrolipoamide  (cytosol)
   Genes: peg.1460 and peg.1461

16. pyruvate:thiamin diphosphate acetaldehydetransferase, EC 1.2.4.1
   Pyruvate + TPP + H+ → CO2 + 2-Hydroxyethyl-ThPP  (cytosol)
   Genes: (peg.1460 and peg.1461) or (peg.2833 and peg.2834) or (peg.3608)

17. (S)-Lactate:NAD+ oxidoreductase, EC 1.1.1.27
   NAD + L-Lactate ⇌ NADH + Pyruvate + H+  (cytosol)
   Genes: peg.306

18. ATP:pyruvate O2-phosphotransferase, EC 2.7.1.40
   ATP + Pyruvate ⇌ ADP + Phosphoenolpyruvate  (cytosol)
   Genes: peg.2921

19. 2-Phospho-D-glycerate hydro-lyase, EC 4.2.1.11
   2-Phospho-D-glycerate ⇌ H2O + Phosphoenolpyruvate  (cytosol)
   Genes: peg.3396

20. ATP:oxaloacetate carboxy-lyase (transphosphorylating), EC 4.1.1.49
   ATP + Oxaloacetate + H+ → ADP + CO2 + Phosphoenolpyruvate  (cytosol)
   Genes: peg.3059

Genes: peg.3861, peg.4017, peg.3138, peg.1460, peg.1461, peg.1462, peg.3397, peg.3399, peg.2905, peg.3400, peg.3398, peg.3974, peg.177, peg.2704, peg.1847, peg.1032, peg.735, peg.3801, peg.1936, peg.3888, peg.3991, peg.306, peg.3396, peg.3059, peg.2959, peg.2971, peg.2921, peg.2833, peg.2834, peg.3608